Path2Models BMID000000141538: genome-scale metabolic model of Marinobacter aquaeolei (strain ATCC 700491 / DSM 11845 / VT8)
Generated automatically from KEGG and MetaCyc with the SuBliMinaL Toolbox for the Path2Models project (PMID 24180668). The file also holds 1926 placeholder transport steps without genes, one for each metabolite, which are not listed.

The model has 1979 reactions, 3793 metabolites and 1566 genes. Metabolites by compartment: intracellular 1880, extracellular 1880, biomass 33.
The model assigns no subsystems; reactions are grouped by the KEGG pathway of their KEGG reaction, so a group may be only a fragment of its pathway. Arrows are two-way because the pipeline did not curate directions.

Subsystems (reactions, genes):
- Reactions with no subsystem: 762, 523
- Purine metabolism: 78, 131
- Pyrimidine metabolism: 58, 70
- Arginine and proline metabolism: 57, 97
- Fatty acid biosynthesis: 45, 21
- Pyruvate metabolism: 42, 89
- Cysteine and methionine metabolism: 41, 49
- Glycolysis / Gluconeogenesis: 40, 73
- Fatty acid degradation: 38, 56
- Porphyrin and chlorophyll metabolism: 36, 60
- Glycine, serine and threonine metabolism: 35, 58
- Valine, leucine and isoleucine degradation: 33, 42
- Alanine, aspartate and glutamate metabolism: 33, 51
- Glyoxylate and dicarboxylate metabolism: 32, 51
- Phenylalanine, tyrosine and tryptophan biosynthesis: 31, 44
- Butanoate metabolism: 30, 55
- Carbon fixation pathways in prokaryotes: 28, 72
- Nitrogen metabolism: 28, 48
- Methane metabolism: 27, 52
- Amino sugar and nucleotide sugar metabolism: 27, 33
- Aminoacyl-tRNA biosynthesis: 27, 51
- Citrate cycle (TCA cycle): 26, 41
- Folate biosynthesis: 26, 26
- Fatty acid elongation: 25, 31
- Ubiquinone and other terpenoid-quinone biosynthesis: 25, 20
- One carbon pool by folate: 25, 22
- Valine, leucine and isoleucine biosynthesis: 24, 34
- Propanoate metabolism: 23, 42
- Glycerophospholipid metabolism: 22, 42
- Carbon fixation in photosynthetic organisms: 21, 34
- Glutathione metabolism: 21, 28
- Vitamin B6 metabolism: 21, 15
- Nicotinate and nicotinamide metabolism: 21, 30
- Pentose phosphate pathway: 20, 33
- Pantothenate and CoA biosynthesis: 20, 38
- Lipopolysaccharide biosynthesis: 20, 30
- Terpenoid backbone biosynthesis: 19, 25
- Phenylalanine metabolism: 19, 32
- Starch and sucrose metabolism: 17, 22
- Biotin metabolism: 17, 16
- Biosynthesis of unsaturated fatty acids: 16, 19
- Lysine biosynthesis: 16, 27
- Geraniol degradation: 15, 17
- Tryptophan metabolism: 14, 34
- Tyrosine metabolism: 14, 22
- Peptidoglycan biosynthesis: 14, 20
- Fructose and mannose metabolism: 13, 21
- Lysine degradation: 13, 30
- Selenocompound metabolism: 13, 19
- Sulfur metabolism: 12, 24
- alpha-Linolenic acid metabolism: 12, 16
- Riboflavin metabolism: 12, 17
- Galactose metabolism: 11, 9
- Aminobenzoate degradation: 11, 19
- beta-Alanine metabolism: 11, 18
- Histidine metabolism: 11, 24
- Chloroalkane and chloroalkene degradation: 11, 10
- Thiamine metabolism: 10, 12
- Chlorocyclohexane and chlorobenzene degradation: 9, 3
- Cyanoamino acid metabolism: 8, 10
- Styrene degradation: 8, 9
- Streptomycin biosynthesis: 8, 16
- Inositol phosphate metabolism: 7, 8
- Benzoate degradation: 7, 25
- Taurine and hypotaurine metabolism: 7, 16
- Glycerolipid metabolism: 7, 17
- D-Glutamine and D-glutamate metabolism: 6, 22
- Dioxin degradation: 6, 8
- Phosphonate and phosphinate metabolism: 6, 27
- Steroid degradation: 6, 2
- Ascorbate and aldarate metabolism: 5, 6
- C5-Branched dibasic acid metabolism: 5, 15
- Xylene degradation: 5, 8
- Ether lipid metabolism: 5, 3
- Limonene and pinene degradation: 5, 8
- Pentose and glucuronate interconversions: 4, 9
- Atrazine degradation: 4, 9
- Glucosinolate biosynthesis: 4, 6
- Tropane, piperidine and pyridine alkaloid biosynthesis: 4, 4
- Caprolactam degradation: 4, 9
- Bisphenol degradation: 4, 1
- Polyketide sugar unit biosynthesis: 4, 10
- Arachidonic acid metabolism: 4, 6
- Lipoic acid metabolism: 4, 2
- Synthesis and degradation of ketone bodies: 3, 8
- Butirosin and neomycin biosynthesis: 3, 6
- Toluene degradation: 3, 9
- Nitrotoluene degradation: 3, 1
- Phenylpropanoid biosynthesis: 3, 1
- Retinol metabolism: 3, 7
- Novobiocin biosynthesis: 2, 6
- Isoquinoline alkaloid biosynthesis: 2, 5
- D-Alanine metabolism: 2, 4
- Naphthalene degradation: 2, 4
- Ethylbenzene degradation: 2, 2
- Linoleic acid metabolism: 2, 5
- Primary bile acid biosynthesis: 2, 1
- Benzoxazinoid biosynthesis: 1, 4
- Biosynthesis of vancomycin group antibiotics: 1, 2
- Tetracycline biosynthesis: 1, 4
- Aflatoxin biosynthesis: 1, 4
- Zeatin biosynthesis: 1, 1
- Penicillin and cephalosporin biosynthesis: 1, 1
- Stilbenoid, diarylheptanoid and gingerol biosynthesis: 1, 1
- Biosynthesis of ansamycins: 1, 1
- Polycyclic aromatic hydrocarbon degradation: 1, 1
- Drug metabolism - other enzymes: 1, 1
- Sesquiterpenoid and triterpenoid biosynthesis: 1, 0
- Insect hormone biosynthesis: 1, 0
- Biosynthesis of type II polyketide products: 1, 3

Biomass reaction BIOMASS_REACTION: glycine + L-tyrosine zwitterion + L-aspartate(1-) + L-lysinium(1+) + L-threonine zwitterion + L-isoleucine zwitterion + L-leucine zwitterion + L-valine zwitterion + L-argininium(1+) + L-asparagine zwitterion + glutamate(1-) + L-glutamine zwitterion + L-proline + L-histidine zwitterion + L-alanine zwitterion + L-serine + L-cysteine zwitterion + L-methionine zwitterion + L-phenylalanine + L-tryptophan zwitterion + AMP + GMP(3-) + CMP + UMP(2-) + dAMP + dGMP(2-) + dCMP(2-) + dTMP + glycogen + ATP => ADP + phosphate + biomass